Metabolite Repair in an organism or community that the file does not name
Subsystem of SRR9274917.asm1 (Gibbons-Lab/2021_microbiome_course_data), a genome-scale metabolic model of an organism or community that the file does not name. It holds 8 reactions and 1 gene.
The model file names no subsystems; reactions are grouped by the subsystem or pathway that their identifiers have in BiGG, VMH, KEGG or MetaCyc, so a group may be only a fragment of its pathway.

- H2O + Nicotinamide adenine dinucleotide - reduced => (R)-NADHX in the cytosol. NADH hydratase, encoded by k141_58_55 (can also be spontaneous).
- Adenosine 5'-(3-{5-[(2S)-5-carbamoyl-2-hydroxy-3,4-dihydropyridin-1-yl]-5-deoxy-?-D-ribofuranosyl} dihydrogen diphosphate) <=> (R)-NADHX in the cytosol. NADHX epimerase, no gene assigned.
- H2O + Nicotinamide adenine dinucleotide - reduced => Adenosine 5'-(3-{5-[(2S)-5-carbamoyl-2-hydroxy-3,4-dihydropyridin-1-yl]-5-deoxy-?-D-ribofuranosyl} dihydrogen diphosphate) in the cytosol. NADH hydratase, encoded by k141_58_55 (can also be spontaneous).
- ADP + Adenosine 5'-(3-{5-[(2S)-5-carbamoyl-2-hydroxy-3,4-dihydropyridin-1-yl]-5-deoxy-?-D-ribofuranosyl} dihydrogen diphosphate) => AMP + H+ + Nicotinamide adenine dinucleotide - reduced + Phosphate in the cytosol. NADHX dehydratase, no gene assigned.
- H2O + Nicotinamide adenine dinucleotide phosphate - reduced => (R)-NADPHX in the cytosol. NADPH hydratase, encoded by k141_58_55 (can also be spontaneous).
- (R)-NADPHX <=> (S)-NADPHX in the cytosol. NADPHX epimerase, no gene assigned.
- ADP + (S)-NADPHX => AMP + H+ + Nicotinamide adenine dinucleotide phosphate - reduced + Phosphate in the cytosol. NADPHX dehydratase, no gene assigned.
- H2O + Nicotinamide adenine dinucleotide phosphate - reduced => (S)-NADPHX in the cytosol. NADPH hydratase, encoded by k141_58_55 (can also be spontaneous).